# Cardiolipin Biosynthesis CL(12:0/15:0/15:0/24:1(9Z)) (PW006814)

Organism: Saccharomyces cerevisiae S288C
Source: YMDB

## Proteins
Probable 1-acyl-sn-glycerol-3-phosphate acyltransferase (SLC1, YDL052C, P33333); Glycerol-3-phosphate O-acyltransferase 1 (GPT1, YBL011W, P32784); Glycerol-3-phosphate O-acyltransferase 2 (GPT2, YKR067W, P36148); Lysophospholipid acyltransferase (ALE1, YOR175C, Q08548); CDP-diacylglycerol--glycerol-3-phosphate 3-phosphatidyltransferase (PGS1, YCL004W, P25578); Phosphatidate cytidylyltransferase (CDS1, YBR029C, P38221); Cardiolipin synthase (CRD1, YDL142C, Q07560); Lipase 5 (TGL5, YOR081C, Q12043); Lipase 4 (TGL4, YKR089C, P36165); Phosphatidylglycerophosphatase GEP4, mitochondrial (GEP4, YHR100C, P38812); Taz1p (N1NWI7); Cld1p (N1P9W4); Mitochondrial distribution and morphology protein 35 (MDM35, YKL053C-A, O60200); Mitochondrial distribution and morphology protein 10 (MDM10, YAL010C, P18409); Maintenance of mitochondrial morphology protein 1 (MMM1, YLL006W, P41800); Mitochondrial distribution and morphology protein 34 (MDM34, YGL219C, P53083); Phosphatidate cytidylyltransferase, mitochondrial (TAM41, YGR046W, P53230); Protein UPS1, mitochondrial (UPS1, YLR193C, Q05776); Lysophosphatidic acid:oleoyl-CoA acyltransferase 1 (LOA1, YPR139C, Q06508); Mitochondrial distribution and morphology protein 12 (MDM12, YOL009C, Q92328)

## Metabolites
Coenzyme A; Glycerol 3-phosphate; Pyrophosphate; LPA(16:0/0:0); Cytidine triphosphate; Palmityl-CoA; Dihydroxyacetone phosphate; Cytidine monophosphate; NADPH; NADP; hexadec-2-enoyl-CoA; palmitoyl-CoA; hydron; water; phosphate; PA(16:0/16:1(9Z)); CL(12:0/15:0/15:0/24:1(9Z)); 1-MLCL(0:0/12:0/15:0/15:0); 2-MLCL(12:0/15:0/15:0/0:0); CDP-DG(12:0/15:0); CDP-DG(15:0/24:1(9Z)); PA(12:0/15:0); PGP(16:0/16:0); PG(16:0/16:0); Glycerone phosphate

## Reactions of these enzymes among the pathway's metabolites
1. PA(12:0/15:0) + Hydrogen Ion + Cytidine triphosphate => Pyrophosphate + CDP-DG(12:0/15:0); enzyme: Phosphatidate cytidylyltransferase (CDS1), Phosphatidate cytidylyltransferase, mitochondrial (TAM41)
2. CDP-DG(12:0/15:0) + Glycerol 3-phosphate => PGP(16:0/16:0) + Hydrogen Ion + Cytidine monophosphate; enzyme: CDP-diacylglycerol--glycerol-3-phosphate 3-phosphatidyltransferase (PGS1)
3. PGP(16:0/16:0) + water => phosphate + PG(16:0/16:0); enzyme: Phosphatidylglycerophosphatase GEP4, mitochondrial (GEP4)
4. PG(16:0/16:0) + CDP-DG(15:0/24:1(9Z)) => Cytidine monophosphate + Hydrogen Ion + CL(12:0/15:0/15:0/24:1(9Z)); enzyme: Cardiolipin synthase (CRD1)
5. CL(12:0/15:0/15:0/24:1(9Z)) => 1-MLCL(0:0/12:0/15:0/15:0); enzyme: Cld1p (N1P9W4)
6. 2-MLCL(12:0/15:0/15:0/0:0) => CL(12:0/15:0/15:0/24:1(9Z)); enzyme: Taz1p (N1NWI7)